# Glycolysis / Gluconeogenesis - Shewanella sp. MTB7
KEGG pathway shem00010
Organism: Shewanella sp. MTB7 (Prokaryotes > Bacteria > other Gammaproteobacteria > Shewanella)
The steps and any description are KEGG's general ones. This genome's genes are matched to them by orthology.
Only part of this genome's gene assignments is listed here.
Class: Metabolism > Carbohydrate metabolism

Glycolysis is the process of converting glucose into pyruvate and generating small amounts of ATP (energy) and NADH (reducing power). It is a central pathway that produces important precursor metabolites: six-carbon compounds of glucose-6P and fructose-6P and three-carbon compounds of glycerone-P, glyceraldehyde-3P, glycerate-3P, phosphoenolpyruvate, and pyruvate. Acetyl-CoA, another important precursor metabolite, is produced by oxidative decarboxylation of pyruvate. When the enzyme genes of this pathway are examined in completely sequenced genomes, the reaction steps of three-carbon compounds from glycerone-P to pyruvate form a conserved core module, which is found in almost all organisms and which sometimes contains operon structures in bacterial genomes. Gluconeogenesis is a synthesis pathway of glucose from noncarbohydrate precursors. It is essentially a reversal of glycolysis with minor variations of alternative paths.

Gluconeogenesis, oxaloacetate => fructose-6P (module M00003, complete in this genome)
Step 1: Oxaloacetate => Phosphoenolpyruvate. Reaction R00431 or R00726 or R00341.
Step 2: Phosphoenolpyruvate <=> 2-Phospho-D-glycerate. 2-Phospho-D-glycerate <=> Phosphoenolpyruvate + H2O (R00658, EC 4.2.1.11). Catalysed by enolase 1/2/3: eno (HWQ47_19145).
Step 3: 2-Phospho-D-glycerate <=> 3-Phospho-D-glycerate (R01518, EC 5.4.2.12). Catalysed by 2,3-bisphosphoglycerate-independent phosphoglycerate mutase: gpmM (HWQ47_27510).
Step 4: 3-Phospho-D-glycerate <=> 3-Phospho-D-glyceroyl phosphate. Reaction R01512.
Step 5: 3-Phospho-D-glyceroyl phosphate <=> D-Glyceraldehyde 3-phosphate. Reaction R01061 or R01063.
Step 6: D-Glyceraldehyde 3-phosphate <=> Glycerone phosphate (R01015, EC 5.3.1.1). Catalysed by triosephosphate isomerase (TIM): tpiA (HWQ47_20315).
Step 7: Glycerone phosphate + D-Glyceraldehyde 3-phosphate <=> D-Fructose 1,6-bisphosphate. D-Fructose 1,6-bisphosphate <=> Glycerone phosphate + D-Glyceraldehyde 3-phosphate (R01068, EC 4.1.2.13). Catalysed by fructose-bisphosphate aldolase, class II: fba (HWQ47_21500).
Step 8: D-Fructose 1,6-bisphosphate => D-Fructose 6-phosphate. D-Fructose 1,6-bisphosphate + H2O <=> D-Fructose 6-phosphate + Orthophosphate (R00762, EC 3.1.3.11). Catalysed by fructose-1,6-bisphosphatase I: HWQ47_21940.

Pyruvate oxidation, pyruvate => acetyl-CoA (module M00307, complete in this genome)
Step 1: Pyruvate + Thiamin diphosphate => 2-(alpha-Hydroxyethyl)thiamine diphosphate. Pyruvate + Thiamin diphosphate <=> 2-(alpha-Hydroxyethyl)thiamine diphosphate + CO2 (R00014, EC 1.2.4.1). Catalysed by pyruvate dehydrogenase E1 component: aceE (HWQ47_25085).
Step 2: 2-(alpha-Hydroxyethyl)thiamine diphosphate + Enzyme N6-(lipoyl)lysine <=> [Dihydrolipoyllysine-residue acetyltransferase] S-acetyldihydrolipoyllysine + Thiamin diphosphate (R03270, EC 1.2.4.1). Catalysed by pyruvate dehydrogenase E1 component: aceE.
Step 3: [Dihydrolipoyllysine-residue acetyltransferase] S-acetyldihydrolipoyllysine <=> Acetyl-CoA + Enzyme N6-(dihydrolipoyl)lysine. Acetyl-CoA + Enzyme N6-(dihydrolipoyl)lysine <=> CoA + [Dihydrolipoyllysine-residue acetyltransferase] S-acetyldihydrolipoyllysine (R02569, EC 2.3.1.12). Catalysed by pyruvate dehydrogenase E2 component (dihydrolipoyllysine-residue acetyltransferase): aceF (HWQ47_25080).
Alternative to steps 1-3: Pyruvate => Acetyl-CoA. Pyruvate + CoA + NAD+ <=> Acetyl-CoA + CO2 + NADH + H+ (R00209, EC 1.2.1.104). Catalysed by pyruvate dehydrogenase E1 component: aceE; dihydrolipoyl dehydrogenase: lpdA (HWQ47_25075); pyruvate dehydrogenase E2 component (dihydrolipoyllysine-residue acetyltransferase): aceF.
Step 4: Enzyme N6-(dihydrolipoyl)lysine <=> Enzyme N6-(lipoyl)lysine. Enzyme N6-(dihydrolipoyl)lysine + NAD+ <=> Enzyme N6-(lipoyl)lysine + NADH + H+ (R07618, EC 1.8.1.4). Catalysed by dihydrolipoyl dehydrogenase: lpdA.

Glycolysis (Embden-Meyerhof pathway), glucose => pyruvate (module M00001, partly present)
Step 1: alpha-D-Glucose => alpha-D-Glucose 6-phosphate. Reaction R01786 or R02189 or R09085.
Step 2: alpha-D-Glucose 6-phosphate <=> D-Fructose 6-phosphate (R13199, EC 5.3.1.9). Catalysed by glucose-6-phosphate isomerase: pgi (HWQ47_07695).
Step 3: D-Fructose 6-phosphate => D-Fructose 1,6-bisphosphate. Reaction R00756 or R05805.
Step 4: D-Fructose 1,6-bisphosphate <=> Glycerone phosphate + D-Glyceraldehyde 3-phosphate. Reaction R01068 (fba), as in step 7 of module M00003.
Step 5: Glycerone phosphate <=> D-Glyceraldehyde 3-phosphate. Reaction R01015 (tpiA), as in step 6 of module M00003.
Step 6: D-Glyceraldehyde 3-phosphate <=> 3-Phospho-D-glyceroyl phosphate. Reaction R01061 or R01063.
Step 7: 3-Phospho-D-glyceroyl phosphate <=> 3-Phospho-D-glycerate. Reaction R01512.
Step 8: 3-Phospho-D-glycerate <=> 2-Phospho-D-glycerate. Reaction R01518 (gpmM), as in step 3 of module M00003.
Step 9: 2-Phospho-D-glycerate <=> Phosphoenolpyruvate. Reaction R00658 (eno), as in step 2 of module M00003.
Step 10: Phosphoenolpyruvate => Pyruvate. ATP + Pyruvate <=> ADP + Phosphoenolpyruvate (R00200, EC 2.7.1.40). Catalysed by pyruvate kinase: pyk (HWQ47_14205).

Further reactions
alpha-D-Glucose 6-phosphate <=> beta-D-Glucose 6-phosphate (R02739, EC 5.3.1.9). Catalysed by glucose-6-phosphate isomerase: pgi.
alpha-D-Glucose 6-phosphate <=> beta-D-Fructose 6-phosphate (R02740, EC 5.3.1.9). Catalysed by glucose-6-phosphate isomerase: pgi.
Acetate => Acetyl-CoA. ATP + Acetate + CoA <=> AMP + Diphosphate + Acetyl-CoA (R00235, EC 6.2.1.1). Catalysed by acetyl-CoA synthetase: acs (HWQ47_15160).
Acetaldehyde <=> Acetate. Acetaldehyde + NADP+ + H2O <=> Acetate + NADPH + H+ (R00711, EC 1.2.1.-). Catalysed by aldehyde dehydrogenase: HWQ47_21135.
Ethanol <=> Acetaldehyde. Ethanol + NAD+ <=> Acetaldehyde + NADH + H+ (R00754, EC 1.1.1.1). Catalysed by acetaldehyde dehydrogenase / alcohol dehydrogenase: adhE (HWQ47_12680).
D-Glucose 1-phosphate <=> alpha-D-Glucose 6-phosphate (R00959, EC 5.4.2.2). Catalysed by phosphoglucomutase: pgm (HWQ47_12855).
D-Glucose => alpha-D-Glucose 6-phosphate. Protein N(pi)-phospho-L-histidine + D-Glucose <=> Protein histidine + alpha-D-Glucose 6-phosphate (R02738, EC 2.7.1.199). Catalysed by sugar PTS system EIIA component: crr (HWQ47_12445).
Salicin => Salicin 6-phosphate. Protein N(pi)-phospho-L-histidine + Salicin <=> Protein histidine + Salicin 6-phosphate (R04394, EC 2.7.1.-). Catalysed by sugar PTS system EIIA component: crr.
Arbutin => Arbutin 6-phosphate. Protein N(pi)-phospho-L-histidine + Arbutin <=> Protein histidine + Arbutin 6-phosphate (R05132, EC 2.7.1.-). Catalysed by sugar PTS system EIIA component: crr.

Modules complete in this genome
Glycolysis, core module involving three-carbon compounds (M00002)
Gluconeogenesis, oxaloacetate => fructose-6P (M00003)
Pyruvate oxidation, pyruvate => acetyl-CoA (M00307)
